Arginine and proline metabolism in Bartonella henselae
Subsystem of 38323.36 (emmamglass/PATHGENN), a genome-scale metabolic model of Bartonella henselae. It holds 25 reactions and 19 genes.
The model file names no subsystems; reactions are grouped by the subsystem or pathway that their identifiers have in BiGG, VMH, KEGG or MetaCyc, so a group may be only a fragment of its pathway.
The model names genes by KEGG entries, such as bhe:BH12330. These are probably homologs, not this organism's own genes.

1. HPROa, EC 1.5.1.2
   NAD + trans-4-Hydroxy-L-proline <-> NADH + 3-Hydroxy-L-1-pyrroline-5-carboxylate + 2 H+  (cytosol)
   Genes: bhe:BH12330 or aka:TKWG_11425

2. L-hydroxyproline dehydrogenase (NADP), EC 1.5.1.2
   NADP + trans-4-Hydroxy-L-proline <-> NADPH + 2 H+ + 3-Hydroxy-L-1-pyrroline-5-carboxylate  (cytosol)
   Genes: bhe:BH12330 or aka:TKWG_11425

3. N4-Acetylaminobutanal:NAD+ oxidoreductase, EC 1.2.1.3
   N4-Acetylaminobutanal + H2O + NAD <-> 4-Acetamidobutanoate + NADH + 2 H+  (cytosol)
   Genes: bhn:PRJBM_00388

4. 4-Guanidinobutanamide amidohydrolase, EC 3.5.1.4
   4-Guanidinobutanamide + H2O -> 4-Guanidinobutanoate + NH3  (cytosol)
   Genes: lagg:B0E33_10030 or vei:Veis_0353

5. 2-N-acetyl-L-ornithine:2-oxoglutarate 5-aminotransferase, EC 2.6.1.11
   N-Acetylornithine + 2-Oxoglutarate <-> 2-Acetamido-5-oxopentanoate + L-Glutamate  (cytosol)
   Genes: bhe:BH01090

6. ATP-L-glutamate 5-phosphotransferase, EC 2.7.2.11
   ATP + L-Glutamate <-> L-Glutamyl 5-phosphate + ADP  (cytosol)
   Genes: bhe:BH01570

7. Glutamate-5-Semialdehyde Dehydrogenase, Glyoxysome, EC 1.2.1.41
   NADPH + H+ + L-Glutamyl 5-phosphate -> L-Glutamate5-semialdehyde + NADP + Phosphate  (cytosol)
   Genes: bhn:PRJBM_00168

8. 2-N-acetyl-L-ornithine:L-glutamate N-acetyltransferase, EC 2.3.1.35
   L-Glutamate + N-Acetylornithine <-> Ornithine + N-Acetyl-L-glutamate  (cytosol)
   Genes: bhe:BH02010

9. Ornithine Decarboxylase, EC 4.1.1.17
   Ornithine + H+ -> Putrescine + CO2  (cytosol)
   Genes: bhe:BH12730

10. Putrescine:oxygen oxidoreductase (deaminating), EC 1.4.3.10, 1.4.3.22
   H2O + O2 + Putrescine -> NH3 + H2O2 + 4-Aminobutanal  (cytosol)
   Genes: tpr:Tpau_0682

11. 4-Aminobutyraldehyde:NAD+ oxidoreductase, EC 1.2.1.3
   4-Aminobutanal + H2O + NADP <-> GABA + NADPH + 2 H+  (cytosol)
   Genes: bhn:PRJBM_00388

12. 1-pyrroline dehydrogenase, EC 1.2.1.-, 1.2.1.19, 1.2.1.3
   H2O + NAD + 4-Aminobutanal <-> NADH + 2 H+ + GABA  (cytosol)
   Genes: bhn:PRJBM_00388

13. Carboxyspermidine:Nadp+ Oxidoreductase, EC 1.5.1.-, 1.5.1.43
   NADPH + H+ + Putrescine + L-Aspartate4-semialdehyde <-> (2S)-2-amino-5-[(3-aminopropyl)amino]pentanoate + H2O + NADP  (cytosol)
   Genes: mmaa:FR932_05520

14. carboxyspermidine carboxy-lyase (spermidine-forming), EC 4.1.1.-, 4.1.1.96
   H+ + (2S)-2-amino-5-[(3-aminopropyl)amino]pentanoate -> Spermidine + CO2  (cytosol)
   Genes: bhe:BH16480

15. L-Ornithine Ammonia-Lyase (Cyclizing; L-Proline-Forming), EC 4.3.1.12
   Ornithine -> L-Proline + NH3  (cytosol)
   Genes: car:cauri_1343

16. 1-pyrroline-5-carboxylate reductase, EC 1.5.1.2
   L-Proline + NADP <-> 1-Pyrroline-5-carboxylate + NADPH + 2 H+  (cytosol)
   Genes: bhe:BH12330 or aka:TKWG_11425

17. 1-pyrroline-5-carboxylate reductase, EC 1.5.1.2
   NAD + L-Proline <-> NADH + 2 H+ + 1-Pyrroline-5-carboxylate  (cytosol)
   Genes: bhe:BH12330 or aka:TKWG_11425

18. ACETYLGLUTKIN-RXN, EC 2.7.2.8
   N-Acetyl-L-glutamate + ATP <-> ADP + n-acetylglutamyl-phosphate  (cytosol)
   Genes: bhe:BH00690

19. N-Acetyl-G-Glutamyl-Phosphate Reductase, Irreversible, Mitochondrial, EC 1.2.1.38
   n-acetylglutamyl-phosphate + NADPH + H+ <-> NADP + Phosphate + 2-Acetamido-5-oxopentanoate  (cytosol)
   Genes: bhe:BH07530

20. Amino-Acid N-Acetyltransferase, EC 2.3.1.1
   Acetyl-CoA + L-Glutamate -> CoA + H+ + N-Acetyl-L-glutamate  (cytosol)
   Genes: bhe:BH02010

21. L-erythro-4-Hydroxyglutamate:2-oxoglutarate aminotransferase, EC 2.6.1.1, 2.6.1.23
   (2S,4R)-2-amino-4-hydroxypentanedioate + 2-Oxoglutarate <-> (2R)-2-hydroxy-4-oxopentanedioate + L-Glutamate  (cytosol)
   Genes: bhe:BH11640

22. Creatinine amidohydrolase, EC 3.5.2.10
   Creatinine + H2O <-> Creatine  (cytosol)
   Genes: bhe:BH12970

23. Carboxynorspermidine:Nadp+ Oxidoreductase, EC 1.5.1.-, 1.5.1.43
   1,3-Propanediamine + NADPH + H+ + L-Aspartate4-semialdehyde <-> (2S)-2-amino-4-[(3-aminopropyl)amino]butanoate + H2O + NADP  (cytosol)
   Genes: mmaa:FR932_05520

24. carboxynorspermidine carboxy-lyase (norspermidine-forming), EC 4.1.1.-, 4.1.1.96
   H+ + (2S)-2-amino-4-[(3-aminopropyl)amino]butanoate -> Bis(3-aminopropyl)amine + CO2  (cytosol)
   Genes: bhe:BH16480

25. rxn05124, EC 1.4.3.-, 1.4.3.M3
   gamma-L-Glutamylputrescine + H2O + O2 -> gamma-glutamyl-gamma-butyraldehyde + NH3 + H2O2  (cytosol)
   Genes: bhe:BH03900